Pathway: Amino sugar and nucleotide sugar metabolism - Pseudomonas sp. NBB
KEGG pathway psnd00520
Organism: Pseudomonas sp. NBB (Prokaryotes > Bacteria > other Gammaproteobacteria > Pseudomonas)
Genes are placed on KEGG's reference pathway by orthology. The organism may not use every step.
Only part of this genome's gene assignments is listed here.
Class: Metabolism > Glycan biosynthesis and metabolism

## UDP-MurNAc biosynthesis, Fru-6P => UDP-MurNAc (module M00995, complete in this genome)
1. D-Fructose 6-phosphate => D-Glucosamine 6-phosphate. L-Glutamine + D-Fructose 6-phosphate <=> L-Glutamate + D-Glucosamine 6-phosphate (R00768, EC 2.6.1.16). Catalysed by glutamine---fructose-6-phosphate transaminase (isomerizing): glmS (NY023_27560).
2. D-Glucosamine 6-phosphate <=> alpha-D-Glucosamine 1-phosphate. Reaction R02060.
3. alpha-D-Glucosamine 1-phosphate => N-Acetyl-alpha-D-glucosamine 1-phosphate. Acetyl-CoA + alpha-D-Glucosamine 1-phosphate <=> CoA + N-Acetyl-alpha-D-glucosamine 1-phosphate (R05332, EC 2.3.1.157). Catalysed by bifunctional UDP-N-acetylglucosamine pyrophosphorylase / glucosamine-1-phosphate N-acetyltransferase: glmU (NY023_27570).
4. N-Acetyl-alpha-D-glucosamine 1-phosphate => UDP-N-acetyl-alpha-D-glucosamine. UTP + N-Acetyl-alpha-D-glucosamine 1-phosphate <=> Diphosphate + UDP-N-acetyl-alpha-D-glucosamine (R00416, EC 2.7.7.23). Catalysed by bifunctional UDP-N-acetylglucosamine pyrophosphorylase / glucosamine-1-phosphate N-acetyltransferase: glmU.
5. UDP-N-acetyl-alpha-D-glucosamine => UDP-N-acetyl-3-(1-carboxyvinyl)-D-glucosamine. Phosphoenolpyruvate + UDP-N-acetyl-alpha-D-glucosamine <=> UDP-N-acetyl-3-(1-carboxyvinyl)-D-glucosamine + Orthophosphate (R00660, EC 2.5.1.7). Catalysed by UDP-N-acetylglucosamine 1-carboxyvinyltransferase: murA (NY023_05085).
6. UDP-N-acetyl-3-(1-carboxyvinyl)-D-glucosamine => UDP-N-acetylmuramate. Reaction R03191 or R03192.

## Further reactions
- alpha-D-Glucose 6-phosphate <=> D-Glucose 1-phosphate. D-Glucose 1-phosphate <=> alpha-D-Glucose 6-phosphate (R00959, EC 5.4.2.2). Catalysed by phosphoglucomutase: pgm (NY023_16085).
- Chitobiose => N-Acetyl-D-glucosamine. Chitobiose + H2O <=> 2 N-Acetyl-D-glucosamine (R00022, EC 3.2.1.52). Catalysed by beta-N-acetylhexosaminidase: nagZ (NY023_08930), nagZ (NY023_08935).
- alpha-D-Glucose 6-phosphate <=> beta-D-Fructose 6-phosphate (R02740, EC 5.3.1.9). Catalysed by glucose-6-phosphate isomerase: pgi (NY023_07505).
- alpha-D-Glucose 6-phosphate <=> D-Fructose 6-phosphate (R13199, EC 5.3.1.9). Catalysed by glucose-6-phosphate isomerase: pgi.

## Modules complete in this genome
- UDP-Glc biosynthesis, Glc => UDP-Glc (M00549)
- UDP-GlcNAc biosynthesis, prokaryotes, Fru-6P => UDP-GlcNAc (M00909)
- UDP-MurNAc biosynthesis, Fru-6P => UDP-MurNAc (M00995)
